AGORA2 Acinetobacter radioresistens SH164: Porphyrin and chlorophyll metabolism
Organism: Acinetobacter radioresistens SH164
3 reactions and 1 gene.

- H+ + Mg-Protoporphyrin IX 13-monomethyl ester + NADPH + O2 -> H2O + 13(1)-Hydroxy-Mg-protoporphyrin IX 13-monomethyl ester + NADP+ in the cytosol. magnesium-protoporphyrin-IX 13-monomethyl ester,NADPH:oxygen oxidoreductase (hydroxylating), encoded by WP_005014678.1. MetaNetX MNXR83411.
- H+ + 13(1)-Hydroxy-Mg-protoporphyrin IX 13-monomethyl ester + NADPH + O2 -> 2 H2O + NADP+ + 13(1)-Oxo-Mg-protoporphyrin IX 13-monomethyl ester in the cytosol. magnesium-protoporphyrin-IX 13-monomethyl ester,NADPH:oxygen oxidoreductase (hydroxylating), encoded by WP_005014678.1. MetaNetX MNXR71165.
- H+ + NADPH + O2 + 13(1)-Oxo-Mg-protoporphyrin IX 13-monomethyl ester -> Divinylprotochlorophyllide + 2 H2O + NADP+ in the cytosol. magnesium-protoporphyrin-IX 13-monomethyl ester,NADPH:oxygen oxidoreductase (hydroxylating), encoded by WP_005014678.1. MetaNetX MNXR83413.